Biosynthesis of secondary metabolites - Salmonella enterica subsp. enterica serovar Gallinarum 287/91 (part 1 of 3)
KEGG pathway seg01110
Organism: Salmonella enterica subsp. enterica serovar Gallinarum 287/91 (Prokaryotes > Bacteria > Enterobacteria > Salmonella)
Genes are placed on KEGG's reference pathway by orthology. The organism may not use every step.
Class: Pathway map

[Heme biosynthesis, plants and bacteria, glutamate => heme (module M00121, complete in this genome)]
1) L-Glutamate <=> L-Glutamyl-tRNA(Glu). tRNA(Glu) + L-Glutamate + ATP <=> L-Glutamyl-tRNA(Glu) + Diphosphate + AMP (R05578, EC 6.1.1.17). Catalysed by glutamyl-tRNA synthetase: gltX (SG2450).
2) L-Glutamyl-tRNA(Glu) <=> (S)-4-Amino-5-oxopentanoate. L-Glutamyl-tRNA(Glu) + NADPH + H+ <=> (S)-4-Amino-5-oxopentanoate + tRNA(Glu) + NADP+ (R04109, EC 1.2.1.70). Catalysed by glutamyl-tRNA reductase: hemA (SG1340).
3) (S)-4-Amino-5-oxopentanoate <=> 5-Aminolevulinate. 5-Aminolevulinate <=> (S)-4-Amino-5-oxopentanoate (R02272, EC 5.4.3.8). Catalysed by glutamate-1-semialdehyde 2,1-aminomutase: hemL (SG0206).
4) 5-Aminolevulinate <=> Porphobilinogen. 2 5-Aminolevulinate <=> Porphobilinogen + 2 H2O (R00036, EC 4.2.1.24). Catalysed by porphobilinogen synthase: hemB (SG0384).
5) Porphobilinogen <=> Hydroxymethylbilane. 4 Porphobilinogen + H2O <=> Hydroxymethylbilane + 4 Ammonia (R00084, EC 2.5.1.61). Catalysed by hydroxymethylbilane synthase: hemC (SG3509).
6) Hydroxymethylbilane <=> Uroporphyrinogen III. Hydroxymethylbilane <=> Uroporphyrinogen III + H2O (R03165, EC 4.2.1.75). Catalysed by uroporphyrinogen-III synthase: hemD (SG3510).
7) Uroporphyrinogen III <=> Coproporphyrinogen III. Uroporphyrinogen III <=> Coproporphyrinogen III + 4 CO2 (R03197, EC 4.1.1.37). Catalysed by uroporphyrinogen decarboxylase: hemE (SG3439).
8) Coproporphyrinogen III <=> Protoporphyrinogen IX. Coproporphyrinogen III + Oxygen <=> Protoporphyrinogen IX + 2 CO2 + 2 H2O (R03220, EC 1.3.3.3). Catalysed by coproporphyrinogen III oxidase: hemF (SG2483). Alternatively: Coproporphyrinogen III + 2 S-Adenosyl-L-methionine <=> Protoporphyrinogen IX + 2 CO2 + 2 L-Methionine + 2 5'-Deoxyadenosine (R06895, EC 1.3.98.3). Catalysed by oxygen-independent coproporphyrinogen III oxidase: SG3413, hemN (SG3420).
9) Protoporphyrinogen IX <=> Protoporphyrin. Protoporphyrinogen IX + 3 Quinone <=> Protoporphyrin + 3 Hydroquinone (R09489, EC 1.3.5.3). Catalysed by menaquinone-dependent protoporphyrinogen oxidase: hemG (SG3465).
10) Protoporphyrin <=> Heme. Protoporphyrin + Fe2+ <=> Heme + 2 H+ (R00310, EC 4.98.1.1). Catalysed by protoporphyrin/coproporphyrin ferrochelatase: hemH (SG0500).

[Valine/isoleucine biosynthesis, pyruvate => valine / 2-oxobutanoate => isoleucine (module M00019, complete in this genome)]
1) Pyruvate <=> (S)-2-Acetolactate. (S)-2-Acetolactate + CO2 <=> 2 Pyruvate (R00226, EC 2.2.1.6). Catalysed by acetolactate synthase I/II/III large subunit: ilvI (SG0117), ilvG (SG3541), ilvB (SG3638); acetolactate synthase I/III small subunit: ilvH (SG0118), ilvN (SG3639); acetolactate synthase II small subunit: ilvM (SG3540).
2) (S)-2-Acetolactate <=> 3-Hydroxy-3-methyl-2-oxobutanoic acid (R05071, EC 1.1.1.86). Catalysed by ketol-acid reductoisomerase: ilvC (SG3533).
3) 3-Hydroxy-3-methyl-2-oxobutanoic acid <=> (R)-2,3-Dihydroxy-3-methylbutanoate. (R)-2,3-Dihydroxy-3-methylbutanoate + NADP+ <=> 3-Hydroxy-3-methyl-2-oxobutanoic acid + NADPH + H+ (R04440, EC 1.1.1.86). Catalysed by ketol-acid reductoisomerase: ilvC.
Alternative to steps 2-3: (S)-2-Acetolactate => (R)-2,3-Dihydroxy-3-methylbutanoate. (R)-2,3-Dihydroxy-3-methylbutanoate + NADP+ <=> (S)-2-Acetolactate + NADPH + H+ (R04439, EC 1.1.1.86). Catalysed by ketol-acid reductoisomerase: ilvC.
4) (R)-2,3-Dihydroxy-3-methylbutanoate <=> 3-Methyl-2-oxobutanoic acid. (R)-2,3-Dihydroxy-3-methylbutanoate <=> 3-Methyl-2-oxobutanoic acid + H2O (R04441, EC 4.2.1.9). Catalysed by dihydroxy-acid dehydratase: ilvD (SG3538), SG3908.
5) 3-Methyl-2-oxobutanoic acid <=> L-Valine. L-Valine + 2-Oxoglutarate <=> 3-Methyl-2-oxobutanoic acid + L-Glutamate (R01214, EC 2.6.1.42). Catalysed by branched-chain amino acid aminotransferase: ilvE (SG3539).
6) New starting compound: 2-Oxobutanoate <=> (S)-2-Aceto-2-hydroxybutanoate. Pyruvate + 2-Oxobutanoate <=> (S)-2-Aceto-2-hydroxybutanoate + CO2 (R08648, EC 2.2.1.6). Catalysed by acetolactate synthase I/II/III large subunit: ilvI, ilvG, ilvB; acetolactate synthase I/III small subunit: ilvH, ilvN; acetolactate synthase II small subunit: ilvM.
7) (S)-2-Aceto-2-hydroxybutanoate <=> (R)-3-Hydroxy-3-methyl-2-oxopentanoate (R05069, EC 1.1.1.86). Catalysed by ketol-acid reductoisomerase: ilvC.
8) (R)-3-Hydroxy-3-methyl-2-oxopentanoate <=> (R)-2,3-Dihydroxy-3-methylpentanoate. (R)-2,3-Dihydroxy-3-methylpentanoate + NADP+ <=> (R)-3-Hydroxy-3-methyl-2-oxopentanoate + NADPH + H+ (R05068, EC 1.1.1.86). Catalysed by ketol-acid reductoisomerase: ilvC.
9) (R)-2,3-Dihydroxy-3-methylpentanoate <=> (S)-3-Methyl-2-oxopentanoic acid. (R)-2,3-Dihydroxy-3-methylpentanoate <=> (S)-3-Methyl-2-oxopentanoic acid + H2O (R05070, EC 4.2.1.9). Catalysed by dihydroxy-acid dehydratase: ilvD, SG3908.
10) (S)-3-Methyl-2-oxopentanoic acid <=> L-Isoleucine. L-Isoleucine + 2-Oxoglutarate <=> (S)-3-Methyl-2-oxopentanoic acid + L-Glutamate (R02199, EC 2.6.1.42). Catalysed by branched-chain amino acid aminotransferase: ilvE.

[Histidine biosynthesis, PRPP => histidine (module M00026, complete in this genome)]
1) 5-Phospho-alpha-D-ribose 1-diphosphate <=> 1-(5-Phospho-D-ribosyl)-ATP. 1-(5-Phospho-D-ribosyl)-ATP + Diphosphate <=> ATP + 5-Phospho-alpha-D-ribose 1-diphosphate (R01071, EC 2.4.2.17). Catalysed by ATP phosphoribosyltransferase: hisG (SG2101).
2) 1-(5-Phospho-D-ribosyl)-ATP <=> Phosphoribosyl-AMP. 1-(5-Phospho-D-ribosyl)-ATP + H2O <=> Phosphoribosyl-AMP + Diphosphate (R04035, EC 3.6.1.31). Catalysed by phosphoribosyl-AMP cyclohydrolase / phosphoribosyl-ATP pyrophosphohydrolase: hisI (SG2108).
3) Phosphoribosyl-AMP <=> 5-(5-Phospho-D-ribosylaminoformimino)-1-(5-phosphoribosyl)-imidazole-4-carboxamide. Phosphoribosyl-AMP + H2O <=> 5-(5-Phospho-D-ribosylaminoformimino)-1-(5-phosphoribosyl)-imidazole-4-carboxamide (R04037, EC 3.5.4.19). Catalysed by phosphoribosyl-AMP cyclohydrolase / phosphoribosyl-ATP pyrophosphohydrolase: hisI.
4) 5-(5-Phospho-D-ribosylaminoformimino)-1-(5-phosphoribosyl)-imidazole-4-carboxamide <=> N-(5'-Phospho-D-1'-ribulosylformimino)-5-amino-1-(5''-phospho-D-ribosyl)-4-imidazolecarboxamide (R04640, EC 5.3.1.16). Catalysed by phosphoribosylformimino-5-aminoimidazole carboxamide ribotide isomerase: hisA (SG2106).
5) N-(5'-Phospho-D-1'-ribulosylformimino)-5-amino-1-(5''-phospho-D-ribosyl)-4-imidazolecarboxamide <=> D-erythro-1-(Imidazol-4-yl)glycerol 3-phosphate. N-(5'-Phospho-D-1'-ribulosylformimino)-5-amino-1-(5''-phospho-D-ribosyl)-4-imidazolecarboxamide + L-Glutamine <=> D-erythro-1-(Imidazol-4-yl)glycerol 3-phosphate + 1-(5'-Phosphoribosyl)-5-amino-4-imidazolecarboxamide + L-Glutamate (R04558, EC 4.3.2.10). Catalysed by imidazole glycerol-phosphate synthase subunit HisF: hisF (SG2107); imidazole glycerol-phosphate synthase subunit HisH: hisH (SG2105).
6) D-erythro-1-(Imidazol-4-yl)glycerol 3-phosphate <=> 3-(Imidazol-4-yl)-2-oxopropyl phosphate. D-erythro-1-(Imidazol-4-yl)glycerol 3-phosphate <=> 3-(Imidazol-4-yl)-2-oxopropyl phosphate + H2O (R03457, EC 4.2.1.19). Catalysed by imidazoleglycerol-phosphate dehydratase / histidinol-phosphatase: hisB (SG2104).
7) 3-(Imidazol-4-yl)-2-oxopropyl phosphate <=> L-Histidinol phosphate. L-Histidinol phosphate + 2-Oxoglutarate <=> 3-(Imidazol-4-yl)-2-oxopropyl phosphate + L-Glutamate (R03243, EC 2.6.1.9). Catalysed by histidinol-phosphate aminotransferase: hisC (SG2103).
8) L-Histidinol phosphate <=> L-Histidinol. L-Histidinol phosphate + H2O <=> L-Histidinol + Orthophosphate (R03013, EC 3.1.3.15). Catalysed by imidazoleglycerol-phosphate dehydratase / histidinol-phosphatase: hisB.
9) L-Histidinol <=> L-Histidinal. L-Histidinol + NAD+ <=> L-Histidinal + NADH + H+ (R03012, EC 1.1.1.23). Catalysed by histidinol dehydrogenase: hisD (SG2102).
10) L-Histidinal <=> L-Histidine. L-Histidinal + H2O + NAD+ <=> L-Histidine + NADH + H+ (R01163, EC 1.1.1.23). Catalysed by histidinol dehydrogenase: hisD.

[Riboflavin biosynthesis, plants and bacteria, GTP => riboflavin/FMN/FAD (module M00125, complete in this genome)]
1) GTP <=> 2,5-Diamino-6-(5-phospho-D-ribosylamino)pyrimidin-4(3H)-one. GTP + 4 H2O <=> Formate + 2,5-Diamino-6-(5-phospho-D-ribosylamino)pyrimidin-4(3H)-one + 2 Orthophosphate (R00425, EC 3.5.4.25). Catalysed by GTP cyclohydrolase II: ribA (SG1403).
2) 2,5-Diamino-6-(5-phospho-D-ribosylamino)pyrimidin-4(3H)-one <=> 5-Amino-6-(5'-phosphoribosylamino)uracil. 2,5-Diamino-6-(5-phospho-D-ribosylamino)pyrimidin-4(3H)-one + H2O <=> 5-Amino-6-(5'-phosphoribosylamino)uracil + Ammonia (R03459, EC 3.5.4.26). Catalysed by diaminohydroxyphosphoribosylaminopyrimidine deaminase / 5-amino-6-(5-phosphoribosylamino)uracil reductase: ribD (SG0427).
3) 5-Amino-6-(5'-phosphoribosylamino)uracil <=> 5-Amino-6-(5'-phospho-D-ribitylamino)uracil. 5-Amino-6-(5'-phospho-D-ribitylamino)uracil + NADP+ <=> 5-Amino-6-(5'-phosphoribosylamino)uracil + NADPH + H+ (R03458, EC 1.1.1.193). Catalysed by diaminohydroxyphosphoribosylaminopyrimidine deaminase / 5-amino-6-(5-phosphoribosylamino)uracil reductase: ribD.
4) 5-Amino-6-(5'-phospho-D-ribitylamino)uracil <=> 5-Amino-6-(1-D-ribitylamino)uracil. 5-Amino-6-(5'-phospho-D-ribitylamino)uracil + H2O <=> 5-Amino-6-(1-D-ribitylamino)uracil + Orthophosphate (R07280, EC 3.1.3.104). Catalysed by FMN hydrolase / 5-amino-6-(5-phospho-D-ribitylamino)uracil phosphatase: SG0848; FMN hydrolase / 5-amino-6-(5-phospho-D-ribitylamino)uracil phosphatase: yigB (SG3499).
5) New starting compound: D-Ribulose 5-phosphate <=> L-3,4-Dihydroxybutan-2-one 4-phosphate. D-Ribulose 5-phosphate <=> L-3,4-Dihydroxybutan-2-one 4-phosphate + Formate (R07281, EC 4.1.99.12). Catalysed by 3,4-dihydroxy 2-butanone 4-phosphate synthase: ribB (SG3091).
6) 5-Amino-6-(1-D-ribitylamino)uracil + L-3,4-Dihydroxybutan-2-one 4-phosphate <=> 6,7-Dimethyl-8-(D-ribityl)lumazine. 5-Amino-6-(1-D-ribitylamino)uracil + L-3,4-Dihydroxybutan-2-one 4-phosphate <=> 6,7-Dimethyl-8-(D-ribityl)lumazine + 2 H2O + Orthophosphate (R04457, EC 2.5.1.78). Catalysed by 6,7-dimethyl-8-ribityllumazine synthase: ribH (SG0428).
7) 6,7-Dimethyl-8-(D-ribityl)lumazine <=> Riboflavin. 2 6,7-Dimethyl-8-(D-ribityl)lumazine <=> Riboflavin + 5-Amino-6-(1-D-ribitylamino)uracil (R00066, EC 2.5.1.9). Catalysed by riboflavin synthase: ribE (SG1692).
8) Riboflavin <=> FMN. ATP + Riboflavin <=> ADP + FMN (R00549, EC 2.7.1.26). Catalysed by riboflavin kinase / FMN adenylyltransferase: ribF (SG0048).
9) FMN <=> FAD. ATP + FMN <=> Diphosphate + FAD (R00161, EC 2.7.7.2). Catalysed by riboflavin kinase / FMN adenylyltransferase: ribF.

[Menaquinone biosynthesis, chorismate (+ polyprenyl-PP) => menaquinol (module M00116, complete in this genome)]
1) Chorismate <=> Isochorismate (R01717, EC 5.4.4.2). Catalysed by isochorismate synthase: entC (SG0599); menaquinone-specific isochorismate synthase: menF (SG2339).
2) Isochorismate <=> 2-Succinyl-5-enolpyruvyl-6-hydroxy-3-cyclohexene-1-carboxylate. Isochorismate + 2-Oxoglutarate <=> 2-Succinyl-5-enolpyruvyl-6-hydroxy-3-cyclohexene-1-carboxylate + CO2 (R08165, EC 2.2.1.9). Catalysed by 2-succinyl-5-enolpyruvyl-6-hydroxy-3-cyclohexene-1-carboxylate synthase: menD (SG2338).
3) 2-Succinyl-5-enolpyruvyl-6-hydroxy-3-cyclohexene-1-carboxylate <=> (1R,6R)-6-Hydroxy-2-succinylcyclohexa-2,4-diene-1-carboxylate. 2-Succinyl-5-enolpyruvyl-6-hydroxy-3-cyclohexene-1-carboxylate <=> (1R,6R)-6-Hydroxy-2-succinylcyclohexa-2,4-diene-1-carboxylate + Pyruvate (R08166, EC 4.2.99.20). Catalysed by 2-succinyl-6-hydroxy-2,4-cyclohexadiene-1-carboxylate synthase: yfbB (SG2337).
4) (1R,6R)-6-Hydroxy-2-succinylcyclohexa-2,4-diene-1-carboxylate <=> 2-Succinylbenzoate. 2-Succinylbenzoate + H2O <=> (1R,6R)-6-Hydroxy-2-succinylcyclohexa-2,4-diene-1-carboxylate (R04031, EC 4.2.1.113). Catalysed by o-succinylbenzoate synthase: menC (SG2335).
5) 2-Succinylbenzoate <=> 2-Succinylbenzoyl-CoA. ATP + 2-Succinylbenzoate + CoA <=> AMP + Diphosphate + 2-Succinylbenzoyl-CoA (R04030, EC 6.2.1.26). Catalysed by o-succinylbenzoate---CoA ligase: menE (SG2334).
6) 2-Succinylbenzoyl-CoA <=> 1,4-Dihydroxy-2-naphthoyl-CoA. 2-Succinylbenzoyl-CoA <=> 1,4-Dihydroxy-2-naphthoyl-CoA + H2O (R07263, EC 4.1.3.36). Catalysed by naphthoate synthase: menB (SG2336).
7) 1,4-Dihydroxy-2-naphthoyl-CoA <=> 1,4-Dihydroxy-2-naphthoate. 1,4-Dihydroxy-2-naphthoyl-CoA + H2O <=> 1,4-Dihydroxy-2-naphthoate + CoA (R07262, EC 3.1.2.28). Catalysed by 1,4-dihydroxy-2-naphthoyl-CoA hydrolase: SG1751.
8) 1,4-Dihydroxy-2-naphthoate + all-trans-Polyprenyl diphosphate <=> Demethylmenaquinol. all-trans-Polyprenyl diphosphate + 1,4-Dihydroxy-2-naphthoate <=> Demethylmenaquinol + Diphosphate + CO2 (R10757, EC 2.5.1.74). Catalysed by 1,4-dihydroxy-2-naphthoate polyprenyltransferase: menA (SG3330).
9) Demethylmenaquinol <=> Menaquinol. Demethylmenaquinol + S-Adenosyl-L-methionine <=> Menaquinol + S-Adenosyl-L-homocysteine (R09736, EC 2.1.1.163). Catalysed by demethylmenaquinone methyltransferase / 2-methoxy-6-polyprenyl-1,4-benzoquinol methylase: ubiE (SG3481).

[Ubiquinone biosynthesis, prokaryotes, chorismate (+ polyprenyl-PP) => ubiquinol (module M00117, complete in this genome)]
1) Chorismate <=> 4-Hydroxybenzoate. 4-Hydroxybenzoate + Pyruvate <=> Chorismate (R01302, EC 4.1.3.40). Catalysed by chorismate lyase: ubiC (SG4076).
2) 4-Hydroxybenzoate + all-trans-Polyprenyl diphosphate <=> 4-Hydroxy-3-polyprenylbenzoate. all-trans-Polyprenyl diphosphate + 4-Hydroxybenzoate <=> 4-Hydroxy-3-polyprenylbenzoate + Diphosphate (R05000, EC 2.5.1.39). Catalysed by 4-hydroxybenzoate polyprenyltransferase: ubiA (SG4077).
3) 4-Hydroxy-3-polyprenylbenzoate <=> 2-Polyprenylphenol. 2-Polyprenylphenol + CO2 <=> 4-Hydroxy-3-polyprenylbenzoate (R04985, EC 4.1.1.98). Catalysed by 4-hydroxy-3-polyprenylbenzoate decarboxylase: yigC (SG3473); flavin prenyltransferase: ubiX (SG2385), SG2824.
4) 2-Polyprenylphenol <=> 2-Polyprenyl-6-hydroxyphenol. 2-Polyprenylphenol + NADPH + H+ + Oxygen <=> 2-Polyprenyl-6-hydroxyphenol + NADP+ + H2O (R08768, EC 1.14.13.240). Catalysed by 2-polyprenylphenol 6-hydroxylase: visC (SG2951).
5) 2-Polyprenyl-6-hydroxyphenol <=> 2-Polyprenyl-6-methoxyphenol. 2-Polyprenyl-6-hydroxyphenol + S-Adenosyl-L-methionine <=> 2-Polyprenyl-6-methoxyphenol + S-Adenosyl-L-homocysteine (R08769, EC 2.1.1.222). Catalysed by 2-polyprenyl-6-hydroxyphenyl methylase / 3-demethylubiquinone-9 3-methyltransferase: ubiG (SG2304).
6) 2-Polyprenyl-6-methoxyphenol <=> 2-Methoxy-6-all-trans-polyprenyl-1,4-benzoquinol. 2-Polyprenyl-6-methoxyphenol + Oxygen <=> 2-Methoxy-6-all-trans-polyprenyl-1,4-benzoquinol + H2O (R12658, EC 1.14.13.-). Catalysed by 2-octaprenyl-6-methoxyphenol hydroxylase: ubiH (SG2952).
7) 2-Methoxy-6-all-trans-polyprenyl-1,4-benzoquinol <=> 5-Methoxy-2-methyl-3-(all-trans-polyprenyl)benzene-1,4-diol. S-Adenosyl-L-methionine + 2-Methoxy-6-all-trans-polyprenyl-1,4-benzoquinol <=> S-Adenosyl-L-homocysteine + 5-Methoxy-2-methyl-3-(all-trans-polyprenyl)benzene-1,4-diol (R09737, EC 2.1.1.201). Catalysed by demethylmenaquinone methyltransferase / 2-methoxy-6-polyprenyl-1,4-benzoquinol methylase: ubiE.
8) 5-Methoxy-2-methyl-3-(all-trans-polyprenyl)benzene-1,4-diol <=> 3-Demethylubiquinol. 5-Methoxy-2-methyl-3-(all-trans-polyprenyl)benzene-1,4-diol + Reduced acceptor + Oxygen <=> 3-Demethylubiquinol + Acceptor + H2O (R12067, EC 1.14.99.60). Catalysed by 3-demethoxyubiquinol 3-hydroxylase: ubiF (SG0675).
9) 3-Demethylubiquinol <=> Ubiquinol. S-Adenosyl-L-methionine + 3-Demethylubiquinol <=> S-Adenosyl-L-homocysteine + Ubiquinol (R12657, EC 2.1.1.64). Catalysed by 2-polyprenyl-6-hydroxyphenyl methylase / 3-demethylubiquinone-9 3-methyltransferase: ubiG.

[C5 isoprenoid biosynthesis, non-mevalonate pathway (module M00096, complete in this genome)]
1) D-Glyceraldehyde 3-phosphate + Pyruvate <=> 1-Deoxy-D-xylulose 5-phosphate. Pyruvate + D-Glyceraldehyde 3-phosphate <=> 1-Deoxy-D-xylulose 5-phosphate + CO2 (R05636, EC 2.2.1.7). Catalysed by 1-deoxy-D-xylulose-5-phosphate synthase: dxs (SG0433).
2) 1-Deoxy-D-xylulose 5-phosphate <=> 2-C-Methyl-D-erythritol 4-phosphate. 2-C-Methyl-D-erythritol 4-phosphate + NADP+ <=> 1-Deoxy-D-xylulose 5-phosphate + NADPH + H+ (R05688, EC 1.1.1.267). Catalysed by 1-deoxy-D-xylulose-5-phosphate reductoisomerase: dxr (SG0224).
3) 2-C-Methyl-D-erythritol 4-phosphate <=> 4-(Cytidine 5'-diphospho)-2-C-methyl-D-erythritol. 2-C-Methyl-D-erythritol 4-phosphate + CTP <=> 4-(Cytidine 5'-diphospho)-2-C-methyl-D-erythritol + Diphosphate (R05633, EC 2.7.7.60). Catalysed by 2-C-methyl-D-erythritol 4-phosphate cytidylyltransferase: ispD (SG2833).
4) 4-(Cytidine 5'-diphospho)-2-C-methyl-D-erythritol <=> 2-Phospho-4-(cytidine 5'-diphospho)-2-C-methyl-D-erythritol. 4-(Cytidine 5'-diphospho)-2-C-methyl-D-erythritol + ATP <=> 2-Phospho-4-(cytidine 5'-diphospho)-2-C-methyl-D-erythritol + ADP (R05634, EC 2.7.1.148). Catalysed by 4-diphosphocytidyl-2-C-methyl-D-erythritol kinase: ipk (SG1338).
5) 2-Phospho-4-(cytidine 5'-diphospho)-2-C-methyl-D-erythritol <=> 2-C-Methyl-D-erythritol 2,4-cyclodiphosphate. 2-Phospho-4-(cytidine 5'-diphospho)-2-C-methyl-D-erythritol <=> 2-C-Methyl-D-erythritol 2,4-cyclodiphosphate + CMP (R05637, EC 4.6.1.12). Catalysed by 2-C-methyl-D-erythritol 2,4-cyclodiphosphate synthase: ispF (SG2832).
6) 2-C-Methyl-D-erythritol 2,4-cyclodiphosphate <=> 1-Hydroxy-2-methyl-2-butenyl 4-diphosphate. 2-C-Methyl-D-erythritol 2,4-cyclodiphosphate + 2 Reduced ferredoxin <=> 1-Hydroxy-2-methyl-2-butenyl 4-diphosphate + H2O + 2 Oxidized ferredoxin (R08689, EC 1.17.7.1). Catalysed by (E)-4-hydroxy-3-methylbut-2-enyl-diphosphate synthase: gcpE (SG2558). Alternatively: 1-Hydroxy-2-methyl-2-butenyl 4-diphosphate + H2O + Oxidized flavodoxin <=> 2-C-Methyl-D-erythritol 2,4-cyclodiphosphate + Reduced flavodoxin (R10859, EC 1.17.7.3). Catalysed by (E)-4-hydroxy-3-methylbut-2-enyl-diphosphate synthase: gcpE.
7) 1-Hydroxy-2-methyl-2-butenyl 4-diphosphate <=> Isopentenyl diphosphate. 1-Hydroxy-2-methyl-2-butenyl 4-diphosphate + 2 Reduced ferredoxin + 2 H+ <=> Isopentenyl diphosphate + 2 Oxidized ferredoxin + H2O (R05884, EC 1.17.7.4). Catalysed by 4-hydroxy-3-methylbut-2-en-1-yl diphosphate reductase: lytB (SG0052).
8) Isopentenyl diphosphate <=> Dimethylallyl diphosphate (R01123, EC 5.3.3.2). Catalysed by isopentenyl-diphosphate Delta-isomerase: idi (SG2934).

[Siroheme biosynthesis, glutamyl-tRNA => siroheme (module M00846, complete in this genome)]
1) L-Glutamyl-tRNA(Glu) <=> (S)-4-Amino-5-oxopentanoate. Reaction R04109 (hemA), as in step 2 of module M00121.
2) (S)-4-Amino-5-oxopentanoate <=> 5-Aminolevulinate. Reaction R02272 (hemL), as in step 3 of module M00121.
3) 5-Aminolevulinate <=> Porphobilinogen. Reaction R00036 (hemB), as in step 4 of module M00121.
4) Porphobilinogen <=> Hydroxymethylbilane. Reaction R00084 (hemC), as in step 5 of module M00121.
5) Hydroxymethylbilane <=> Uroporphyrinogen III. Reaction R03165 (hemD), as in step 6 of module M00121.
6) Uroporphyrinogen III <=> Precorrin 2. 2 S-Adenosyl-L-methionine + Uroporphyrinogen III <=> 2 S-Adenosyl-L-homocysteine + Precorrin 2 (R03194, EC 2.1.1.107). Catalysed by uroporphyrin-III C-methyltransferase / precorrin-2 dehydrogenase / sirohydrochlorin ferrochelatase: cysG (SG3962); uroporphyrin-III C-methyltransferase: hemX (SG3511).
7) Precorrin 2 <=> Sirohydrochlorin. Precorrin 2 + NAD+ <=> Sirohydrochlorin + NADH + H+ (R03947, EC 1.3.1.76). Catalysed by uroporphyrin-III C-methyltransferase / precorrin-2 dehydrogenase / sirohydrochlorin ferrochelatase: cysG.
8) Sirohydrochlorin <=> Siroheme. Siroheme + 2 H+ <=> Fe2+ + Sirohydrochlorin (R02864, EC 4.99.1.4). Catalysed by uroporphyrin-III C-methyltransferase / precorrin-2 dehydrogenase / sirohydrochlorin ferrochelatase: cysG.

[Ubiquinone biosynthesis, O2-independent, prokaryotes, chorismate (+ polyprenyl-PP) => ubiquinol (module M00989, complete in this genome)]
1) Chorismate <=> 4-Hydroxybenzoate. Reaction R01302 (ubiC), as in step 1 of module M00117.
2) 4-Hydroxybenzoate + all-trans-Polyprenyl diphosphate <=> 4-Hydroxy-3-polyprenylbenzoate. Reaction R05000 (ubiA), as in step 2 of module M00117.
3) 4-Hydroxy-3-polyprenylbenzoate <=> 2-Polyprenylphenol. Reaction R04985 (yigC, ubiX, SG2824), as in step 3 of module M00117.
4) 2-Polyprenylphenol <=> 2-Polyprenyl-6-hydroxyphenol. 2-Polyprenylphenol + Prephenate + Acceptor <=> 2-Polyprenyl-6-hydroxyphenol + Phenylpyruvate + CO2 + Reduced acceptor (R13439, EC 1.97.1.15). Catalysed by 2-(all-trans-polyprenyl)phenol 6-hydroxylase (prephenate) UbiU: yhbU (SG3165); 2-(all-trans-polyprenyl)phenol 6-hydroxylase (prephenate) UbiV: yhbV (SG3166).
5) 2-Polyprenyl-6-hydroxyphenol <=> 2-Polyprenyl-6-methoxyphenol. Reaction R08769 (ubiG), as in step 5 of module M00117.
6) 2-Polyprenyl-6-methoxyphenol <=> 2-Methoxy-6-all-trans-polyprenyl-1,4-benzoquinol. 2-Polyprenyl-6-methoxyphenol + Prephenate + Acceptor <=> 2-Methoxy-6-all-trans-polyprenyl-1,4-benzoquinol + Phenylpyruvate + CO2 + Reduced acceptor (R13440, EC 1.97.1.15). Catalysed by 2-(all-trans-polyprenyl)phenol 6-hydroxylase (prephenate) UbiU: yhbU; 2-(all-trans-polyprenyl)phenol 6-hydroxylase (prephenate) UbiV: yhbV.
7) 2-Methoxy-6-all-trans-polyprenyl-1,4-benzoquinol <=> 5-Methoxy-2-methyl-3-(all-trans-polyprenyl)benzene-1,4-diol. Reaction R09737 (ubiE), as in step 7 of module M00117.
8) 5-Methoxy-2-methyl-3-(all-trans-polyprenyl)benzene-1,4-diol <=> 3-Demethylubiquinol. 5-Methoxy-2-methyl-3-(all-trans-polyprenyl)benzene-1,4-diol + Prephenate + Acceptor <=> 3-Demethylubiquinol + Phenylpyruvate + CO2 + Reduced acceptor (R13441, EC 1.97.1.15). Catalysed by 2-(all-trans-polyprenyl)phenol 6-hydroxylase (prephenate) UbiU: yhbU; 2-(all-trans-polyprenyl)phenol 6-hydroxylase (prephenate) UbiV: yhbV.
9) 3-Demethylubiquinol <=> Ubiquinol. Reaction R12657 (ubiG), as in step 9 of module M00117.

[Shikimate pathway, phosphoenolpyruvate + erythrose-4P => chorismate (module M00022, complete in this genome)]
1) Phosphoenolpyruvate + D-Erythrose 4-phosphate <=> 2-Dehydro-3-deoxy-D-arabino-heptonate 7-phosphate. Phosphoenolpyruvate + D-Erythrose 4-phosphate + H2O <=> 2-Dehydro-3-deoxy-D-arabino-heptonate 7-phosphate + Orthophosphate (R01826, EC 2.5.1.54). Catalysed by 3-deoxy-7-phosphoheptulonate synthase: aroG (SG0738), aroH (SG1769), aroF (SG2648).
2) 2-Dehydro-3-deoxy-D-arabino-heptonate 7-phosphate <=> 3-Dehydroquinate. 2-Dehydro-3-deoxy-D-arabino-heptonate 7-phosphate <=> 3-Dehydroquinate + Orthophosphate (R03083, EC 4.2.3.4). Catalysed by 3-dehydroquinate synthase: aroB (SG3952).
3) 3-Dehydroquinate <=> 3-Dehydroshikimate. 3-Dehydroquinate <=> 3-Dehydroshikimate + H2O (R03084, EC 4.2.1.10). Catalysed by 3-dehydroquinate dehydratase I: aroD (SG1758).
4) 3-Dehydroshikimate <=> Shikimate. Shikimate + NADP+ <=> 3-Dehydroshikimate + NADPH + H+ (R02413, EC 1.1.1.25, 1.1.1.282). Catalysed by shikimate dehydrogenase: SG3574, aroE (SG4038); quinate/shikimate dehydrogenase: ydiB (SG1757).
5) Shikimate <=> Shikimate 3-phosphate. ATP + Shikimate <=> ADP + Shikimate 3-phosphate (R02412, EC 2.7.1.71). Catalysed by shikimate kinase: aroL (SG0400), aroK (SG3951).
6) Shikimate 3-phosphate <=> 5-O-(1-Carboxyvinyl)-3-phosphoshikimate. Phosphoenolpyruvate + Shikimate 3-phosphate <=> Orthophosphate + 5-O-(1-Carboxyvinyl)-3-phosphoshikimate (R03460, EC 2.5.1.19). Catalysed by 3-phosphoshikimate 1-carboxyvinyltransferase: aroA (SG0920).
7) 5-O-(1-Carboxyvinyl)-3-phosphoshikimate <=> Chorismate. 5-O-(1-Carboxyvinyl)-3-phosphoshikimate <=> Chorismate + Orthophosphate (R01714, EC 4.2.3.5). Catalysed by chorismate synthase: aroC (SG2414).

[Tryptophan biosynthesis, chorismate => tryptophan (module M00023, complete in this genome)]
1) Chorismate <=> Anthranilate. Chorismate + Ammonia <=> Anthranilate + Pyruvate + H2O (R00985, EC 4.1.3.27). Catalysed by anthranilate synthase component I: trpE (SG1392); anthranilate synthase/phosphoribosyltransferase: trpD (SG1391). Alternatively: Chorismate + L-Glutamine <=> Anthranilate + Pyruvate + L-Glutamate (R00986, EC 4.1.3.27). Catalysed by anthranilate synthase component I: trpE; anthranilate synthase/phosphoribosyltransferase: trpD.
2) Anthranilate <=> N-(5-Phospho-D-ribosyl)anthranilate. N-(5-Phospho-D-ribosyl)anthranilate + Diphosphate <=> Anthranilate + 5-Phospho-alpha-D-ribose 1-diphosphate (R01073, EC 2.4.2.18). Catalysed by anthranilate synthase/phosphoribosyltransferase: trpD.
3) N-(5-Phospho-D-ribosyl)anthranilate <=> 1-(2-Carboxyphenylamino)-1-deoxy-D-ribulose 5-phosphate (R03509, EC 5.3.1.24). Catalysed by indole-3-glycerol phosphate synthase / phosphoribosylanthranilate isomerase: trpC (SG1390).
4) 1-(2-Carboxyphenylamino)-1-deoxy-D-ribulose 5-phosphate <=> Indoleglycerol phosphate. 1-(2-Carboxyphenylamino)-1-deoxy-D-ribulose 5-phosphate <=> Indoleglycerol phosphate + CO2 + H2O (R03508, EC 4.1.1.48). Catalysed by indole-3-glycerol phosphate synthase / phosphoribosylanthranilate isomerase: trpC.
5) Indoleglycerol phosphate <=> L-Tryptophan. L-Serine + Indoleglycerol phosphate <=> L-Tryptophan + D-Glyceraldehyde 3-phosphate + H2O (R02722, EC 4.2.1.20). Catalysed by tryptophan synthase alpha chain: trpA (SG1388); tryptophan synthase beta chain: trpB (SG1389).

[Glyoxylate cycle (module M00012, complete in this genome)]
1) Acetyl-CoA + Oxaloacetate <=> Citrate. Citrate + CoA <=> Acetyl-CoA + H2O + Oxaloacetate (R00351, EC 2.3.3.1, 2.3.3.5). Catalysed by citrate synthase: gltA (SG0713); 2-methylcitrate synthase: prpC (SG0381).
2) Citrate <=> cis-Aconitate. Citrate <=> cis-Aconitate + H2O (R01325, EC 4.2.1.3). Catalysed by aconitate hydratase: acnA (SG1402); aconitate hydratase 2 / 2-methylisocitrate dehydratase: acnB (SG0160).
3) cis-Aconitate <=> Isocitrate. Isocitrate <=> cis-Aconitate + H2O (R01900, EC 4.2.1.3). Catalysed by aconitate hydratase: acnA; aconitate hydratase 2 / 2-methylisocitrate dehydratase: acnB.
4) Isocitrate <=> Glyoxylate. Isocitrate <=> Succinate + Glyoxylate (R00479, EC 4.1.3.1). Catalysed by isocitrate/methylisocitrate lyase: aceA (SG4044).
5) Acetyl-CoA + Glyoxylate <=> (S)-Malate. (S)-Malate + CoA <=> Acetyl-CoA + H2O + Glyoxylate (R00472, EC 2.3.3.9). Catalysed by malate synthase: aceB (SG4043).
6) (S)-Malate <=> Oxaloacetate. (S)-Malate + NAD+ <=> Oxaloacetate + NADH + H+ (R00342, EC 1.1.1.37). Catalysed by malate dehydrogenase: mdh (SG3249).

[Threonine biosynthesis, aspartate => homoserine => threonine (module M00018, complete in this genome)]
1) L-Aspartate <=> 4-Phospho-L-aspartate. ATP + L-Aspartate <=> ADP + 4-Phospho-L-aspartate (R00480, EC 2.7.2.4). Catalysed by aspartate kinase: lysC (SG4062); bifunctional aspartokinase / homoserine dehydrogenase 1: thrA (SG0002); bifunctional aspartokinase / homoserine dehydrogenase 2: metL (SG3319).
2) 4-Phospho-L-aspartate <=> L-Aspartate 4-semialdehyde. L-Aspartate 4-semialdehyde + Orthophosphate + NADP+ <=> 4-Phospho-L-aspartate + NADPH + H+ (R02291, EC 1.2.1.11). Catalysed by aspartate-semialdehyde dehydrogenase: asd (SG3897).
